Phenylalanine Biosynthesis (SMP0391266)

Organism: Bacteroides eggerthii 1_2_48FAA
Category: Metabolite Pathway / Metabolic
Propagated by homology from SMP0000827

Summary:
The phenylalaline biosynthesis pathways is connected with the chorismate biosynthesis pathway. Chorismate biosynthesis produce the chorismate, which further be converted to prephenate by P-protein. Combined with cofactor, H+, prephenate has been further converted to phenylpyruvic acid by P-protein with generated water and carbon dioxide. Phenylalanine transaminase catalyzes phenylpyruvic acid to phenylalaline, and also convert glutamic acid to oxoglutaric acid. Phenylalaline will be further used in phenylalaline metabolism.